Drug metabolism in Homo sapiens (part 1 of 2)
Subsystem of Recon4_BRCA (SysBioChalmers/EnzymeConstrained_humanModels), a genome-scale metabolic model of Homo sapiens. It holds 201 reactions and 50 genes.

reaction | equation | compartment | EC | gene rule | PMID
2HATVACIDthc: uptake of 2-hydroxy-atorvastatin-acid into hepatocytes | HCO3- [cytosol] + 2-hydroxy-atorvastatin-acid / ortho-hydroxy-atorvastatin acid [extracellular] <-> HCO3- [extracellular] + 2-hydroxy-atorvastatin-acid / ortho-hydroxy-atorvastatin acid [cytosol] | several | - | SLCO1B1 or SLCO2B1 | 21942630
2HATVLACthc: uptake of 2-hydroxy-atorvastatin-lactone into hepatocytes | HCO3- [cytosol] + 2-hydroxy-atorvastatin-lactone / ortho-hydroxy-atorvastatin lactone [extracellular] <-> HCO3- [extracellular] + 2-hydroxy-atorvastatin-lactone / ortho-hydroxy-atorvastatin lactone [cytosol] | several | - | SLCO1B1 or SLCO2B1 | 21942630
2HATVACIDhc: conversion of 2-hydroxy-atorvastatin-lactone to its acid form in hepatocytes | H2O + 2-hydroxy-atorvastatin-lactone / ortho-hydroxy-atorvastatin lactone -> H+ + 2-hydroxy-atorvastatin-acid / ortho-hydroxy-atorvastatin acid | cytosol | 3.1.1.2 | PON3 | 11038166, 14531725, 11950779
2HATVLACteb: efflux of 2-hydroxy-atorvastatin-lactone into bile | ATP [cytosol] + H2O [cytosol] + 2-hydroxy-atorvastatin-lactone / ortho-hydroxy-atorvastatin lactone [cytosol] -> ADP [cytosol] + H+ [cytosol] + Pi [cytosol] + 2-hydroxy-atorvastatin-lactone / ortho-hydroxy-atorvastatin lactone [extracellular] | several | - | ABCC2 or ABCB1 | 17470524, 16258024
35DHPVSthc: uptake of 3-alpha-5-beta-dihydroxy pravastatin by hepatocytes | HCO3- [cytosol] + 3'-alpha,5'beta-dihydroxy-pravastatin / 3'-alpha5'beta6'beta-trihydroxy pravastatin [extracellular] <-> HCO3- [extracellular] + 3'-alpha,5'beta-dihydroxy-pravastatin / 3'-alpha5'beta6'beta-trihydroxy pravastatin [cytosol] | several | - | SLCO1B1 or SLCO2B1 | 17177112
3HPVSthc: uptake of 3-hydroxy pravastatin by hepatocytes | HCO3- [cytosol] + 3'-S-hydroxy-pravastatin [extracellular] <-> HCO3- [extracellular] + 3'-S-hydroxy-pravastatin [cytosol] | several | - | SLCO1B1 or SLCO2B1 | 17177112
3HPVSteb: efflux of 3-S-hydroxy-pravastatin into bile | ATP [cytosol] + H2O [cytosol] + 3'-S-hydroxy-pravastatin [cytosol] -> ADP [cytosol] + H+ [cytosol] + Pi [cytosol] + 3'-S-hydroxy-pravastatin [extracellular] | several | - | ABCC2 or ABCB11 or ABCG2 | 16714062, 17177112
3HPVSCOAhc | ATP + CoA + 3'-S-hydroxy-pravastatin -> AMP + PPi + 3'-S-hydroxy-pravastatin-CoA | cytosol | - | - | -
3HPVSCOAitm | 3'-S-hydroxy-pravastatin-CoA [mitochondria] <-> 3'-S-hydroxy-pravastatin-CoA [cytosol] | several | - | - | -
3HPVSCOAitx | 3'-S-hydroxy-pravastatin-CoA [cytosol] <-> 3'-S-hydroxy-pravastatin-CoA [peroxisome] | several | - | - | -
3HPVSTETCOAhcx: beta oxidation of 3-S-hydroxy-pravastatin-CoA to tetranor-CoA in hepatocytes, peroxisomes | 2 CoA + 2 H2O + 2 NAD+ + O2 + 3'-S-hydroxy-pravastatin-CoA -> 2 acetyl-CoA + 2 H+ + 2 H2O2 + 2 NADH + 3'-S-hydroxy-pravastatin-tetranor-CoA | peroxisome | 1.3.3.6, 4.2.1.17, 1.1.1.35, 2.3.1.16 | ACAA1 or EHHADH or HSD17B4 or ACOX1 | 1680649
3ISPVSthc: uptake of 3-alpha-iso-pravastatin by hepatocytes | HCO3- [cytosol] + 3-alpha-iso-pravastatin [extracellular] <-> HCO3- [extracellular] + 3-alpha-iso-pravastatin [cytosol] | several | - | SLCO1B1 or SLCO2B1 | 17177112
3ISPVSteb: efflux of 3-alpha-iso-pravastatin into bile | ATP [cytosol] + H2O [cytosol] + 3-alpha-iso-pravastatin [cytosol] -> ADP [cytosol] + H+ [cytosol] + Pi [cytosol] + 3-alpha-iso-pravastatin [extracellular] | several | - | ABCC2 or ABCB11 or ABCG2 | 16714062, 17177112
3ISPVSitr | 3-alpha-iso-pravastatin [endoplasmic reticulum] <-> 3-alpha-iso-pravastatin [cytosol] | several | - | - | -
4HATVACIDthc: uptake of 4-hydroxy-atorvastatin-acid into hepatocytes | HCO3- [cytosol] + 4-hydroxy-atorvastatin-acid / para-hydroxy-atorvastatin acid [extracellular] <-> HCO3- [extracellular] + 4-hydroxy-atorvastatin-acid / para-hydroxy-atorvastatin acid [cytosol] | several | - | SLCO1B1 or SLCO2B1 | 21942630
4HATVACIDteb: efflux of 4-hydroxy-atorvastatin-acid into bile | ATP [cytosol] + H2O [cytosol] + 4-hydroxy-atorvastatin-acid / para-hydroxy-atorvastatin acid [cytosol] -> ADP [cytosol] + H+ [cytosol] + Pi [cytosol] + 4-hydroxy-atorvastatin-acid / para-hydroxy-atorvastatin acid [extracellular] | several | - | ABCC2 or ABCB1 | 17470524, 16258024
4HATVLAChc: conversion of 4-hydroxy-atorvastatin-lactone to its acid form in hepatocytes | ATP + 4-hydroxy-atorvastatin-acid / para-hydroxy-atorvastatin acid -> AMP + PPi + 4-hydroxy-atorvastatin-lactone / para-hydroxy-atorvastatin lactone | cytosol | - | - | 11038166, 14531725, 11950779
4HATVACIDhc: conversion of 4-hydroxy-atorvastatin-lactone to its acid form in hepatocytes | H2O + 4-hydroxy-atorvastatin-lactone / para-hydroxy-atorvastatin lactone -> H+ + 4-hydroxy-atorvastatin-acid / para-hydroxy-atorvastatin acid | cytosol | 3.1.1.2 | PON3 | 11038166, 14531725, 11950779
4HATVLACthc: uptake of 4-hydroxy-atorvastatin-lactone into hepatocytes | HCO3- [cytosol] + 4-hydroxy-atorvastatin-lactone / para-hydroxy-atorvastatin lactone [extracellular] <-> HCO3- [extracellular] + 4-hydroxy-atorvastatin-lactone / para-hydroxy-atorvastatin lactone [cytosol] | several | - | SLCO1B1 or SLCO2B1 | 21942630
6EPVSthc: uptake of 6-epi-pravastatin by hepatocytes | HCO3- [cytosol] + 6-epipravastatin [extracellular] <-> HCO3- [extracellular] + 6-epipravastatin [cytosol] | several | - | SLCO1B1 or SLCO2B1 | 17177112
6EPSteb: efflux of 6-epipravastatin into bile | ATP [cytosol] + H2O [cytosol] + 6-epipravastatin [cytosol] -> ADP [cytosol] + H+ [cytosol] + Pi [cytosol] + 6-epipravastatin [extracellular] | several | - | ABCC2 or ABCB11 or ABCG2 | 16714062, 17177112
ATVACIDOATPtu: uptake of atorvastatin by enterocytes | HCO3- [cytosol] + atorvastatin-acid [extracellular] <-> HCO3- [extracellular] + atorvastatin-acid [cytosol] | several | - | SLCO2B1 | 21710988
ATVACIDMCTtu: uptake of atorvastatin by enterocytes by MCT1 | H+ [extracellular] + atorvastatin-acid [extracellular] <-> H+ [cytosol] + atorvastatin-acid [cytosol] | several | - | SLC16A1 | 10751037, 14695265, 9639576
ATVACIDtu: efflux of atorvastatin acid by P-gp from the enterocytes into lumen | ATP [cytosol] + H2O [cytosol] + atorvastatin-acid [cytosol] -> ADP [cytosol] + H+ [cytosol] + Pi [cytosol] + atorvastatin-acid [extracellular] | several | 3.6.3.44 | ABCB1 | 10751037, 15616150
ATVACIDitr | atorvastatin-acid [cytosol] <-> atorvastatin-acid [endoplasmic reticulum] | several | - | - | -
2HATVACIDOXDhc: oxidation of atorvastatin acid to 2-hydroxy-atorvastatin-acid in hepatocytes | H+ + NADPH + O2 + atorvastatin-acid -> H2O + NADP+ + 2-hydroxy-atorvastatin-acid / ortho-hydroxy-atorvastatin acid | endoplasmic reticulum | 1.14.13.-, 1.14.14.1 | CYP3A5 or CYP2C8 or CYP3A4 | 14531725, 9804052, 12036392, 15998357, 16388406, 18720283
2HATVACIDGLUChr: glucuronidation of 2-hydroxy-atorvastatin-acid in hepatocytes | UDP-glucuronate + 2-hydroxy-atorvastatin-acid / ortho-hydroxy-atorvastatin acid -> UDP + 2-hydroxy-atorvastatin-acyl-glucuronide | endoplasmic reticulum | 2.4.1.17 | UGT1A3 or UGT1A4 | 17470524, 16258024
2HATVACIDGLUCitr | 2-hydroxy-atorvastatin-acyl-glucuronide [endoplasmic reticulum] <-> 2-hydroxy-atorvastatin-acyl-glucuronide [cytosol] | several | - | - | -
2HATVACIDGLUCteb: efflux of 2-hydroxy-atorvastatin-acyl-glucuronide into bile | ATP [cytosol] + H2O [cytosol] + 2-hydroxy-atorvastatin-acyl-glucuronide [cytosol] -> ADP [cytosol] + H+ [cytosol] + Pi [cytosol] + 2-hydroxy-atorvastatin-acyl-glucuronide [extracellular] | several | - | ABCC2 or ABCB1 | 17470524, 16258024
4HATVACIDOXDhc: oxidation of atorvastatin acid to 4-hydroxy-atorvastatin-acid in hepatocytes | H+ + NADPH + O2 + atorvastatin-acid -> H2O + NADP+ + 4-hydroxy-atorvastatin-acid / para-hydroxy-atorvastatin acid | endoplasmic reticulum | 1.14.13.-, 1.14.14.1 | CYP3A5 or CYP2C8 or CYP3A4 | 14531725, 9804052, 12036392, 15998357, 16388406, 18720283
ATVACYLGLUChc: glucuronidation of atorvastatin to atorvastatin acyl glucuronide (G2) in hepatocytes | UDP-glucuronate + atorvastatin-acid -> UDP + atorvastatin-acyl-glucuronide / G2 | endoplasmic reticulum | 2.4.1.17 | UGT2B7 or UGT1A1 or UGT1A3 or UGT1A4 | 17470524
ATVETHGLUChc: glucuronidation of atorvastatin to atorvastatin ether glucuronide (G1) in hepatocytes | 2 UDP-glucuronate + atorvastatin-acid -> 2 H+ + 2 UDP + atorvastatin-ether-glucuronide -G1 | endoplasmic reticulum | 2.4.1.17 | UGT1A3 or UGT1A4 | 17470524
ATVLACThc: uptake of atorvastatin-lactone into hepatocytes | HCO3- [cytosol] + atorvastatin-lactone [extracellular] <-> HCO3- [extracellular] + atorvastatin-lactone [cytosol] | several | - | SLCO1B1 or SLCO2B1 | 21942630
ATVACIDhc: conversion of lactone to acid form of atorvastatin in hepatocytes | H2O + atorvastatin-lactone -> H+ + atorvastatin-acid | cytosol | 3.1.1.2 | PON3 | 11038166, 14531725, 11950779
ATVLACitr | atorvastatin-lactone [cytosol] <-> atorvastatin-lactone [endoplasmic reticulum] | several | - | - | -
4HATVLACOXDhc: oxidation of atorvastatin lactone to 4-hydroxy-atorvastatin-lactone in hepatocytes | H+ + NADPH + O2 + atorvastatin-lactone -> H2O + NADP+ + 4-hydroxy-atorvastatin-lactone / para-hydroxy-atorvastatin lactone | endoplasmic reticulum | 1.14.13.-, 1.14.14.1 | CYP3A5 or CYP3A4 | 14531725, 9804052, 12036392, 15998357, 16388406, 18720283
ATVLACGLCURhc: glucuronidation of atorvastatin lactone to atorvastain lactone ether glucuronide (G3) in hepatocytes | UDP-glucuronate + atorvastatin-lactone -> H+ + UDP + atorvastatin-lactone-ether-glucuronide / G3 | endoplasmic reticulum | 2.4.1.17 | UGT2B7 or UGT1A1 or UGT1A3 or UGT1A4 | 17470524
CRVSthc: cerivastatin uptake by hepatocytes | HCO3- [cytosol] + cerivastatin [extracellular] <-> HCO3- [extracellular] + cerivastatin [cytosol] | several | - | SLCO1B1 | 20516252
CRVSATPtu: efflux of cerivastatin by P-gp or BCRP from the enterocytes into lumen | ATP [cytosol] + H2O [cytosol] + cerivastatin [cytosol] -> ADP [cytosol] + H+ [cytosol] + Pi [cytosol] + cerivastatin [extracellular] | several | 3.6.3.44 | ABCB1 or ABCG2 | 20103563
CRVSitr | cerivastatin [cytosol] <-> cerivastatin [endoplasmic reticulum] | several | - | - | -
CRVSM1hc: demethylation of cerivastatin to M1 in hepatocytes | 2 H+ + NADPH + O2 + SAH + cerivastatin -> H2O2 + NADP+ + SAM + cerivastatin-M1 | endoplasmic reticulum | 1.14.14.1, 1.14.13.- | CYP2C8 or CYP3A4 | 12433802, 9172950, 10976657, 20739906, 9804052, 11129127
CRVS1M24hc: hydroxylation of cerivastatin-M1 to M24 in hepatocytes | H+ + NADPH + O2 + cerivastatin-M1 -> H2O + NADP+ + cerivastatin-M24 | endoplasmic reticulum | 1.14.14.1, 1.14.13.- | CYP2C8 or CYP3A4 | 10976657, 12433802, 9172950, 20739906, 9804052, 11129127
CVM1GLUChc: glucuronidation of cerivastatin-M1 | UDP-glucuronate + cerivastatin-M1 -> H+ + UDP + cerivastatin-M1-glucuronide | endoplasmic reticulum | 2.4.1.17 | UGT1A1 or UGT1A3 | 9172950, 11950779, 15801541
CRVSM1hr: beta-glucuronidase of cerivastatin-M1-glucuronide to M1 form | H2O + cerivastatin-M1-glucuronide -> glucuronate + cerivastatin-M1 | endoplasmic reticulum | 3.2.1.31 | GUSB | 9172950, 11950779, 15801541
CRVSM23hc: hydroxylation of cerivastatin to M23 in hepatocytes | H+ + NADPH + O2 + cerivastatin -> H2O + NADP+ + cerivastatin-M23 | endoplasmic reticulum | 1.14.14.1 | CYP2C8 | 12433802, 9172950, 10976657, 20739906, 9804052, 11129127
CVM23GLUChc: glucuronidation of cerivastatin-M23 | UDP-glucuronate + cerivastatin-M23 -> H+ + UDP + cerivastatin-M23-glucuronide | endoplasmic reticulum | 2.4.1.17 | UGT1A1 or UGT1A3 | 9172950, 11950779, 15801541
CRVSM23hr: beta-glucuronidase of cerivastatin-M23-glucuronide to M23 form | H2O + cerivastatin-M23-glucuronide -> glucuronate + cerivastatin-M23 | endoplasmic reticulum | 3.2.1.31 | GUSB | 9172950, 11950779, 15801541
FVStu: uptake of fluvastatin by enterocytes | HCO3- [cytosol] + fluvastatin [extracellular] <-> HCO3- [extracellular] + fluvastatin [cytosol] | several | - | SLCO2B1 | -
FVSitx | fluvastatin [cytosol] <-> fluvastatin [peroxisome] | several | - | - | -
DEOXFVShc: formation of deoxy-fluvastatin-dinor | CoA + H2O + NAD+ + fluvastatin -> acetyl-CoA + H+ + H2O2 + NADH + deoxy-fluvastatin-dinor | peroxisome | 1.3.3.6, 4.2.1.17, 1.1.1.35, 2.3.1.16 | ACAA1 or EHHADH or HSD17B4 or ACOX1 | 9804052, 8104114
FVSCOAhc | ATP + CoA + fluvastatin -> AMP + PPi + fluvastatin-CoA form | cytosol | - | - | -
FVSCOAitx | fluvastatin-CoA form [cytosol] <-> fluvastatin-CoA form [peroxisome] | several | - | - | -
PROFVSCOAhc: beta oxidation (4 cycles) & CYP oxidation of fluvastatin-CoA to des-isoproylpropionic-acid-fluvastatin-CoA in hepatocytes | 4 CoA + 4 NAD+ + NADPH + 2 O2 + fluvastatin-CoA form -> 4 acetyl-CoA + 4 H+ + 2 H2O + 2 H2O2 + 4 NADH + NADP+ + des-isoproylpropionic-acid-fluvastatin-CoA | peroxisome | 1.3.3.6, 4.2.1.17, 1.1.1.35, 2.3.1.16, 1.14.13.- | ACAA1 or EHHADH or HSD17B4 or CYP2C9 or ACOX1 | 9804052, 8104114
FVSitr | fluvastatin [cytosol] <-> fluvastatin [endoplasmic reticulum] | several | - | - | -
5OHFVShc: oxidation of fluvastatin to 5-hydroxy-fluvastatin in hepatocytes | H+ + NADPH + O2 + fluvastatin -> H2O + NADP+ + 5-hydroxy-fluvastatin | endoplasmic reticulum | 1.14.13.-, 1.14.14.1 | CYP2D6 or CYP2C9 or CYP2C8 or CYP3A4 | 10064574, 11368292, 8104114, 9804052
6OHFVShc: oxidation of fluvastatin to 6-hydroxy-fluvastatin in hepatocytes | H+ + NADPH + O2 + fluvastatin -> H2O + NADP+ + 6-hydroxy-fluvastatin | endoplasmic reticulum | 1.14.13.- | CYP2C9 | 10064574, 11368292, 8104114, 9804052
DESFVShc: oxidation of fluvastatin to N-desisopropyl-fluvastatin in hepatocytes | 4 H+ + NADPH + O2 + 3 SAH + fluvastatin -> H2O2 + NADP+ + 3 SAM + N-desisopropyl-fluvastatin | endoplasmic reticulum | 1.14.13.- | CYP2C9 | 10064574, 11368292, 8104114, 9804052
PTVSTtu: uptake of pitavastatin by enterocytes | HCO3- [cytosol] + pitavastatin [extracellular] <-> HCO3- [extracellular] + pitavastatin [cytosol] | several | - | SLCO1A2 or SLCO2B1 | -
PVSOATPtu: uptake of pravastatin by enterocytes | HCO3- [cytosol] + pravastatin [extracellular] <-> HCO3- [extracellular] + pravastatin [cytosol] | several | - | SLCO2B1 | 12724351
RSVtu: uptake of rosuvastatin by enterocytes | HCO3- [cytosol] + rosuvastatin [extracellular] <-> HCO3- [extracellular] + rosuvastatin [cytosol] | several | - | SLCO1A2 or SLCO2B1 | -
SMVthep: uptake of simvastatin by hepatocytes | HCO3- [cytosol] + simvastatin lactone form [extracellular] <-> HCO3- [extracellular] + simvastatin lactone form [cytosol] | several | - | SLCO1B1 | 21245207, 19785645, 21942630, 21436344
SMVHYDROhep: conversion of simvastatin pro-drug to active form | H2O + simvastatin lactone form -> H+ + simvastatin dihydroxy acid form | cytosol | 3.1.1.2 | PON3 | 1976071, 9321523, 1971563, 11950779
SMVACIDtev: efflux of simvastatin dihydroxy acid form into hepatic vein | simvastatin dihydroxy acid form [cytosol] <-> simvastatin dihydroxy acid form [extracellular] | several | - | - | 1971563
SMVLAChep: conversion of open acid form to lactone form of simvastatin | ATP + simvastatin dihydroxy acid form -> AMP + PPi + simvastatin lactone form | cytosol | - | - | 11950779
SMVACIDitr | simvastatin dihydroxy acid form [cytosol] <-> simvastatin dihydroxy acid form [endoplasmic reticulum] | several | - | - | -
SMVGLUChep: glucuronidation of the open acid form of simvastatin | UDP-glucuronate + simvastatin dihydroxy acid form -> UDP + simvastatin-acyl-glucuronide | endoplasmic reticulum | 2.4.1.17 | UGT1A1 or UGT1A3 | 11950779
SMVGLUCLAChep: spontaneous conversion of glucuronide to lactone form of simvastatin | simvastatin-acyl-glucuronide -> glucuronate + simvastatin lactone form | endoplasmic reticulum | - | - | 11950779
35DSMVhep: formation of 3,5-dihydrodoil simvastatin | H+ + NADPH + O2 + simvastatin lactone form -> H2O + NADP+ + 3',5'-dihydrodiol-simvastatin-lactone form | endoplasmic reticulum | 1.14.13.-, 1.14.14.1 | CYP2D6 or CYP3A5 or CYP2C8 or CYP3A4 | 9321523
6HSMVhep: oxidation of simvastatin to 6-beta-hydroxy simvastatin | H+ + NADPH + O2 + simvastatin lactone form -> H2O + NADP+ + 6'-beta-hydroxy simvastatin lactone | endoplasmic reticulum | 1.14.13.-, 1.14.14.1 | CYP2D6 or CYP3A5 or CYP2C8 or CYP3A4 | 9321523, 9804052, 1976071, 1971563, 15998357, 9217719, 16388406
6HSMVitr | 6'-beta-hydroxy simvastatin lactone [endoplasmic reticulum] <-> 6'-beta-hydroxy simvastatin lactone [cytosol] | several | - | - | -
6HSMVACIDhep: conversion of 6-beta-hydroxy simvastatin lactone to acid form | H2O + 6'-beta-hydroxy simvastatin lactone -> H+ + 6'-beta-hydroxy simvastatin acid | cytosol | 3.1.1.2 | PON3 | 1976071, 9321523
6MSMVhep: oxidation of simvastatin to 6-exomethylene lactone form | H+ + NADPH + O2 + simvastatin lactone form -> 2 H2O + NADP+ + 6'-exomethylene-simvastatin-lactone form | endoplasmic reticulum | 1.14.13.-, 1.14.14.1 | CYP2D6 or CYP3A5 or CYP2C8 or CYP3A4 | 9321523, 9804052, 1976071, 1971563, 15998357, 9217719, 16388406
6CSMVhep: oxidation of 6-exomethylene simvastatin to 6-beta-hydroxy carboxy simvastatin lactone form | NADPH + 2 O2 + 6'-exomethylene-simvastatin-lactone form -> H2O2 + NADP+ + 6'-beta-carboxy-simvastatin-lactone form | endoplasmic reticulum | 1.14.13.-, 1.14.14.1 | CYP2D6 or CYP3A5 or CYP2C8 or CYP3A4 | 9321523, 9804052, 1976071, 1971563, 15998357, 9217719, 16388406
6CSMVitr | 6'-beta-carboxy-simvastatin-lactone form [cytosol] <-> 6'-beta-carboxy-simvastatin-lactone form [endoplasmic reticulum] | several | - | - | -
RSVitr | rosuvastatin [cytosol] <-> rosuvastatin [endoplasmic reticulum] | several | - | - | -
NDERSVhc: demethylation of rosuvastatin in hepatocytes | H+ + NADPH + O2 + 2 SAH + rosuvastatin -> H2O2 + NADP+ + 2 SAM + N-desmethyl-rosuvastatin | endoplasmic reticulum | 1.14.13.- | CYP2C9 | 14693307, 11256847, 22108655
NDERSVitr | N-desmethyl-rosuvastatin [cytosol] <-> N-desmethyl-rosuvastatin [endoplasmic reticulum] | several | - | - | -
RSVGLUChc: glucuronidation of rosuvastatin in hepatocytes | 2 UDP-glucuronate + rosuvastatin -> 2 UDP + rosuvastatin-glucuronide | endoplasmic reticulum | - | - | 14693307, 11256847, 22108655
RSVLAChv: spontaneous conversion to rosuvastatin-5S-lactone in hepatocytes | rosuvastatin-glucuronide -> 2 glucuronate + rosuvastatin-5S-lactone | endoplasmic reticulum | - | - | 14693307, 11256847, 22108655, 11950779, 15801541
RSVLACitr | rosuvastatin-5S-lactone [cytosol] <-> rosuvastatin-5S-lactone [endoplasmic reticulum] | several | - | - | -
3ISPVShc: isomerization of pravastatin to 3-alpha-iso-pravastatin in hepatocytes | pravastatin -> 3-alpha-iso-pravastatin | cytosol | - | - | 9929499, 1680649, 11192473, 9804052
PVSitr | pravastatin [cytosol] <-> pravastatin [endoplasmic reticulum] | several | - | - | -
35DHPVShc: conversion of pravastatin to 3-alpha-5-beta-dihydroxy pravastatin in entercoytes | H+ + 2 NADPH + 2 O2 + pravastatin -> 2 H2O + 2 NADP+ + 3'-alpha,5'beta-dihydroxy-pravastatin / 3'-alpha5'beta6'beta-trihydroxy pravastatin | endoplasmic reticulum | 1.14.13.- | CYP3A4 | 9929499, 1680649, 9804052, 11192473
3HPVShc: oxidation of pravastatin to 3-hydroxy pravastatin in hepatocytes | H+ + NADPH + O2 + pravastatin -> H2O + NADP+ + 3'-S-hydroxy-pravastatin | endoplasmic reticulum | 1.14.13.-, 1.14.13.30 | CYP3A4 or CYP4F2 or CYP4F3 | 9929499, 1680649, 9804052, 11192473
DSPVShc: oxidation of pravastatin to desacyl pravastatin in hepatocytes | 6 H+ + NADPH + 5 SAH + pravastatin -> 2 H2O + NADP+ + 5 SAM + desacyl dehydro-pravastatin | endoplasmic reticulum | 1.14.13.- | CYP3A4 | 9929499, 1680649, 9804052, 11192474
DSPVSitr | desacyl dehydro-pravastatin [endoplasmic reticulum] <-> desacyl dehydro-pravastatin [cytosol] | several | - | - | -
TRIPVShc: formation of triol metabolite of pravastatin in hepatocytes | 2 H+ + 2 NADPH + 2 O2 + pravastatin -> H2O2 + 2 NADP+ + triol metabolite of pravastatin | endoplasmic reticulum | 1.14.13.- | CYP3A4 | 9929499, 1680649, 9804052, 11192474
56DHPVShc: oxidation of triol metabolite to 3-keto-5,6,-dihydroxy-pravastatin in hepatocytes | H+ + NADPH + O2 + triol metabolite of pravastatin -> 2 H2O + NADP+ + 3-keto-5,6,-dihydroxy-pravastatin | endoplasmic reticulum | 1.14.13.- | CYP3A4 | 9929499, 1680649, 9804052, 11192474
56DHPVSitr | 3-keto-5,6,-dihydroxy-pravastatin [endoplasmic reticulum] <-> 3-keto-5,6,-dihydroxy-pravastatin [cytosol] | several | - | - | -
TRIPVSitr | triol metabolite of pravastatin [endoplasmic reticulum] <-> triol metabolite of pravastatin [cytosol] | several | - | - | -
PTVSTATPtu: efflux of pitavastatin by BCRP from the enterocytes into lumen | ATP [cytosol] + H2O [cytosol] + pitavastatin [cytosol] -> ADP [cytosol] + H+ [cytosol] + Pi [cytosol] + pitavastatin [extracellular] | several | - | ABCG2 | 23140240
3HIBUP_Rthv: release of R-3-hydroxy-ibuprofen into hepatic vein | 3-hydroxy R-ibuprofen [cytosol] <-> 3-hydroxy R-ibuprofen [extracellular] | several | - | - | 9515184
3HIBUP_Sthv: release of S-3-hydroxy-ibuprofen into hepatic vein | 3-hydroxy S-ibuprofen [cytosol] <-> 3-hydroxy S-ibuprofen [extracellular] | several | - | - | 9515184
3HPVSTETCOAhcm: beta oxidation of 3-S-hydroxy-pravastatin-CoA to tatranor-CoA derivative in hepatocytes, mitochondria | 2 CoA + 2 FAD + 2 H2O + 2 NAD+ + 3'-S-hydroxy-pravastatin-CoA -> 2 acetyl-CoA + 2 FADH2 + 2 H+ + 2 NADH + O2 + 3'-S-hydroxy-pravastatin-tetranor-CoA | mitochondria | 1.3.99.-, 4.2.1.17, 1.1.1.211, 2.3.1.16 | ACADVL or HADHA or HADHB | 1680649
3HPVSTETteb: efflux of 3-S-hydroxy-pravastatin-tetranor into bile | ATP [cytosol] + H2O [cytosol] + 3'-S-hydroxy-pravastatin-tetranor [cytosol] -> ADP [cytosol] + H+ [cytosol] + Pi [cytosol] + 3'-S-hydroxy-pravastatin-tetranor [extracellular] | several | - | ABCC2 or ABCB11 or ABCG2 | 16714062, 17177112
3HPVSTETtev: exit of 3-S-hydroxy-pravastatin-tetranor into hepatic vein | 3'-S-hydroxy-pravastatin-tetranor [cytosol] <-> 3'-S-hydroxy-pravastatin-tetranor [extracellular] | several | - | - | 1680649, 11192473, 9804052, 16714062, 18563955